# Cardiolipin Biosynthesis CL(10:0/16:1(11Z)/18:0/20:1(13Z)) (PW005370)

Organism: Saccharomyces cerevisiae S288C
Source: YMDB

## Proteins
Probable 1-acyl-sn-glycerol-3-phosphate acyltransferase (SLC1, YDL052C, P33333); Glycerol-3-phosphate O-acyltransferase 1 (GPT1, YBL011W, P32784); Glycerol-3-phosphate O-acyltransferase 2 (GPT2, YKR067W, P36148); Lysophospholipid acyltransferase (ALE1, YOR175C, Q08548); CDP-diacylglycerol--glycerol-3-phosphate 3-phosphatidyltransferase (PGS1, YCL004W, P25578); Phosphatidate cytidylyltransferase (CDS1, YBR029C, P38221); Cardiolipin synthase (CRD1, YDL142C, Q07560); Lipase 5 (TGL5, YOR081C, Q12043); Lipase 4 (TGL4, YKR089C, P36165); Phosphatidylglycerophosphatase GEP4, mitochondrial (GEP4, YHR100C, P38812); Taz1p (N1NWI7); Cld1p (N1P9W4); Mitochondrial distribution and morphology protein 35 (MDM35, YKL053C-A, O60200); Mitochondrial distribution and morphology protein 10 (MDM10, YAL010C, P18409); Maintenance of mitochondrial morphology protein 1 (MMM1, YLL006W, P41800); Mitochondrial distribution and morphology protein 34 (MDM34, YGL219C, P53083); Phosphatidate cytidylyltransferase, mitochondrial (TAM41, YGR046W, P53230); Protein UPS1, mitochondrial (UPS1, YLR193C, Q05776); Lysophosphatidic acid:oleoyl-CoA acyltransferase 1 (LOA1, YPR139C, Q06508); Mitochondrial distribution and morphology protein 12 (MDM12, YOL009C, Q92328)

## Metabolites
Coenzyme A; Glycerol 3-phosphate; Pyrophosphate; LPA(16:0/0:0); Cytidine triphosphate; Palmityl-CoA; Dihydroxyacetone phosphate; Cytidine monophosphate; NADPH; NADP; hexadec-2-enoyl-CoA; palmitoyl-CoA; hydron; water; phosphate; PA(16:0/16:1(9Z)); CL(10:0/16:1(11Z)/18:0/20:1(13Z)); 1-MLCL(0:0/16:0/16:0/16:0); 2-MLCL(16:0/16:0/16:0/0:0); CDP-DG(10:0/16:1(11Z)); CDP-DG(18:0/20:1(13Z)); PA(10:0/16:1(11Z)); PGP(16:0/16:0); PG(16:0/16:0); Glycerone phosphate

## Reactions of these enzymes among the pathway's metabolites
1. PA(10:0/16:1(11Z)) + Hydrogen Ion + Cytidine triphosphate => Pyrophosphate + CDP-DG(10:0/16:1(11Z)); enzyme: Phosphatidate cytidylyltransferase (CDS1), Phosphatidate cytidylyltransferase, mitochondrial (TAM41)
2. CDP-DG(10:0/16:1(11Z)) + Glycerol 3-phosphate => PGP(16:0/16:0) + Hydrogen Ion + Cytidine monophosphate; enzyme: CDP-diacylglycerol--glycerol-3-phosphate 3-phosphatidyltransferase (PGS1)
3. PGP(16:0/16:0) + water => phosphate + PG(16:0/16:0); enzyme: Phosphatidylglycerophosphatase GEP4, mitochondrial (GEP4)
4. PG(16:0/16:0) + CDP-DG(18:0/20:1(13Z)) => Cytidine monophosphate + Hydrogen Ion + CL(10:0/16:1(11Z)/18:0/20:1(13Z)); enzyme: Cardiolipin synthase (CRD1)
5. CL(10:0/16:1(11Z)/18:0/20:1(13Z)) => 1-MLCL(0:0/16:0/16:0/16:0); enzyme: Cld1p (N1P9W4)
6. 2-MLCL(16:0/16:0/16:0/0:0) => CL(10:0/16:1(11Z)/18:0/20:1(13Z)); enzyme: Taz1p (N1NWI7)